Pathway: Microbial metabolism in diverse environments - Stanieria cyanosphaera
KEGG pathway scs01120
Organism: Stanieria cyanosphaera (Prokaryotes > Bacteria > Cyanobacteriota > Stanieria)
Derived from the reference map by orthology, which does not show that the pathway is active here.
Class: Pathway map

Reductive pentose phosphate cycle (Calvin cycle) (module M00165, complete in this genome)
1) CO2 + D-Ribulose 1,5-bisphosphate <=> 3-Phospho-D-glycerate. D-Ribulose 1,5-bisphosphate + CO2 + H2O <=> 2 3-Phospho-D-glycerate (R00024, EC 4.1.1.39). Catalysed by ribulose-bisphosphate carboxylase large chain: Sta7437_0333; ribulose-bisphosphate carboxylase small chain: Sta7437_0331.
2) 3-Phospho-D-glycerate <=> 3-Phospho-D-glyceroyl phosphate. ATP + 3-Phospho-D-glycerate <=> ADP + 3-Phospho-D-glyceroyl phosphate (R01512, EC 2.7.2.3). Catalysed by phosphoglycerate kinase: Sta7437_2454.
3) 3-Phospho-D-glyceroyl phosphate <=> D-Glyceraldehyde 3-phosphate. D-Glyceraldehyde 3-phosphate + Orthophosphate + NAD+ <=> 3-Phospho-D-glyceroyl phosphate + NADH + H+ (R01061, EC 1.2.1.12, 1.2.1.59). Catalysed by glyceraldehyde 3-phosphate dehydrogenase (phosphorylating): Sta7437_0624; glyceraldehyde-3-phosphate dehydrogenase (NAD(P)+) (phosphorylating): Sta7437_0238. Alternatively: D-Glyceraldehyde 3-phosphate + Orthophosphate + NADP+ <=> 3-Phospho-D-glyceroyl phosphate + NADPH + H+ (R01063, EC 1.2.1.59). Catalysed by glyceraldehyde-3-phosphate dehydrogenase (NAD(P)+) (phosphorylating): Sta7437_0238.
4) D-Glyceraldehyde 3-phosphate <=> Glycerone phosphate (R01015, EC 5.3.1.1). Catalysed by triosephosphate isomerase (TIM): Sta7437_0276.
5) D-Glyceraldehyde 3-phosphate + Glycerone phosphate <=> D-Fructose 1,6-bisphosphate. D-Fructose 1,6-bisphosphate <=> Glycerone phosphate + D-Glyceraldehyde 3-phosphate (R01068, EC 4.1.2.13). Catalysed by fructose-bisphosphate aldolase, class II: Sta7437_0911; fructose-bisphosphate aldolase, class I: Sta7437_4284.
6) D-Fructose 1,6-bisphosphate <=> D-Fructose 6-phosphate. D-Fructose 1,6-bisphosphate + H2O <=> D-Fructose 6-phosphate + Orthophosphate (R00762, EC 3.1.3.11). Catalysed by fructose-1,6-bisphosphatase I: Sta7437_3022; fructose-1,6-bisphosphatase II / sedoheptulose-1,7-bisphosphatase: Sta7437_1824.
7) D-Fructose 6-phosphate + D-Glyceraldehyde 3-phosphate <=> D-Erythrose 4-phosphate + D-Xylulose 5-phosphate (R01067, EC 2.2.1.1). Catalysed by transketolase: Sta7437_0919, Sta7437_2900.
8) D-Erythrose 4-phosphate + Glycerone phosphate <=> Sedoheptulose 1,7-bisphosphate. Sedoheptulose 1,7-bisphosphate <=> Glycerone phosphate + D-Erythrose 4-phosphate (R01829, EC 4.1.2.13). Catalysed by fructose-bisphosphate aldolase, class II: Sta7437_0911; fructose-bisphosphate aldolase, class I: Sta7437_4284.
9) From the product of step 7: D-Erythrose 4-phosphate + D-Fructose 6-phosphate <=> Sedoheptulose 7-phosphate + D-Glyceraldehyde 3-phosphate. Sedoheptulose 7-phosphate + D-Glyceraldehyde 3-phosphate <=> D-Erythrose 4-phosphate + D-Fructose 6-phosphate (R08575, EC 2.2.1.2). Catalysed by transaldolase: Sta7437_1134, Sta7437_3021.
10) From the product of step 8: Sedoheptulose 1,7-bisphosphate <=> Sedoheptulose 7-phosphate. Sedoheptulose 1,7-bisphosphate + H2O <=> Sedoheptulose 7-phosphate + Orthophosphate (R01845, EC 3.1.3.11, 3.1.3.37). Catalysed by fructose-1,6-bisphosphatase II / sedoheptulose-1,7-bisphosphatase: Sta7437_1824.
11) Sedoheptulose 7-phosphate + D-Glyceraldehyde 3-phosphate <=> D-Ribose 5-phosphate + D-Xylulose 5-phosphate (R01641, EC 2.2.1.1). Catalysed by transketolase: Sta7437_0919, Sta7437_2900.
12) D-Ribose 5-phosphate <=> D-Ribulose 5-phosphate (R01056, EC 5.3.1.6). Catalysed by ribose 5-phosphate isomerase A: Sta7437_3945.
13) From the product of step 11: D-Xylulose 5-phosphate <=> D-Ribulose 5-phosphate. D-Ribulose 5-phosphate <=> D-Xylulose 5-phosphate (R01529, EC 5.1.3.1). Catalysed by ribulose-phosphate 3-epimerase: Sta7437_2713.
14) D-Ribulose 5-phosphate <=> D-Ribulose 1,5-bisphosphate. ATP + D-Ribulose 5-phosphate <=> ADP + D-Ribulose 1,5-bisphosphate (R01523, EC 2.7.1.19). Catalysed by phosphoribulokinase: Sta7437_0765, Sta7437_4415.

Pentose phosphate pathway (Pentose phosphate cycle) (module M00004, complete in this genome)
1) beta-D-Glucose 6-phosphate <=> D-Glucono-1,5-lactone 6-phosphate. beta-D-Glucose 6-phosphate + NADP+ <=> D-Glucono-1,5-lactone 6-phosphate + NADPH + H+ (R02736, EC 1.1.1.363, 1.1.1.49). Catalysed by glucose-6-phosphate 1-dehydrogenase: Sta7437_3020. Alternatively: beta-D-Glucose 6-phosphate + NAD+ <=> D-Glucono-1,5-lactone 6-phosphate + NADH + H+ (R10907, EC 1.1.1.363). Catalysed by glucose-6-phosphate 1-dehydrogenase: Sta7437_3020.
2) D-Glucono-1,5-lactone 6-phosphate <=> 6-Phospho-D-gluconate. D-Glucono-1,5-lactone 6-phosphate + H2O <=> 6-Phospho-D-gluconate (R02035, EC 3.1.1.31). Catalysed by 6-phosphogluconolactonase: Sta7437_0725.
3) 6-Phospho-D-gluconate <=> D-Ribulose 5-phosphate. 6-Phospho-D-gluconate + NADP+ <=> D-Ribulose 5-phosphate + CO2 + NADPH + H+ (R01528, EC 1.1.1.44). Catalysed by 6-phosphogluconate dehydrogenase: Sta7437_1124. Alternatively: 6-Phospho-D-gluconate + NAD+ <=> D-Ribulose 5-phosphate + CO2 + NADH + H+ (R10221, EC 1.1.1.343). Catalysed by 6-phosphogluconate dehydrogenase: Sta7437_1124.
4) D-Ribulose 5-phosphate <=> D-Xylulose 5-phosphate. Reaction R01529 (Sta7437_2713), as in step 13 of module M00165.
5) From the product of step 3: D-Ribulose 5-phosphate <=> D-Ribose 5-phosphate. Reaction R01056 (Sta7437_3945), as in step 12 of module M00165.
6) D-Ribose 5-phosphate + D-Xylulose 5-phosphate <=> Sedoheptulose 7-phosphate + D-Glyceraldehyde 3-phosphate. Reaction R01641 (Sta7437_0919, Sta7437_2900), as in step 11 of module M00165.
7) Sedoheptulose 7-phosphate + D-Glyceraldehyde 3-phosphate <=> D-Erythrose 4-phosphate + D-Fructose 6-phosphate. Reaction R08575 (Sta7437_1134, Sta7437_3021), as in step 9 of module M00165.
8) D-Erythrose 4-phosphate + D-Xylulose 5-phosphate <=> D-Fructose 6-phosphate + D-Glyceraldehyde 3-phosphate. Reaction R01067 (Sta7437_0919, Sta7437_2900), as in step 7 of module M00165.
9) D-Fructose 6-phosphate <=> alpha-D-Glucose 6-phosphate. alpha-D-Glucose 6-phosphate <=> D-Fructose 6-phosphate (R13199, EC 5.3.1.9). Catalysed by glucose-6-phosphate isomerase: Sta7437_1944.
10) alpha-D-Glucose 6-phosphate <=> beta-D-Glucose 6-phosphate (R02739, EC 5.3.1.9). Catalysed by glucose-6-phosphate isomerase: Sta7437_1944.

Assimilatory sulfate reduction, sulfate => H2S (module M00176, complete in this genome)
1) Sulfate <=> Adenylyl sulfate. ATP + Sulfate <=> Diphosphate + Adenylyl sulfate (R00529, EC 2.7.7.4). Catalysed by sulfate adenylyltransferase: Sta7437_2110.
2) Adenylyl sulfate <=> 3'-Phosphoadenylyl sulfate. ATP + Adenylyl sulfate <=> ADP + 3'-Phosphoadenylyl sulfate (R00509, EC 2.7.1.25). Catalysed by adenylylsulfate kinase: Sta7437_0661.
3) 3'-Phosphoadenylyl sulfate <=> Sulfite. Thioredoxin + 3'-Phosphoadenylyl sulfate <=> Thioredoxin disulfide + Sulfite + Adenosine 3',5'-bisphosphate (R02021, EC 1.8.4.8). Catalysed by phosphoadenosine phosphosulfate reductase: Sta7437_4193.
4) Sulfite <=> Hydrogen sulfide. Hydrogen sulfide + 6 Oxidized ferredoxin + 3 H2O <=> Sulfite + 6 Reduced ferredoxin + 6 H+ (R00859, EC 1.8.7.1). Catalysed by sulfite reductase (ferredoxin): Sta7437_3006.

Assimilatory nitrate reduction, nitrate => ammonia (module M00531, complete in this genome)
1) Nitrate <=> Nitrite. Nitrite + H2O + 2 Oxidized ferredoxin <=> Nitrate + 2 Reduced ferredoxin (R00791, EC 1.7.7.2). Catalysed by ferredoxin-nitrate reductase: Sta7437_1533.
2) Nitrite <=> Ammonia. Ammonia + 2 H2O + 6 Oxidized ferredoxin <=> Nitrite + 6 Reduced ferredoxin + 6 H+ (R00790, EC 1.7.7.1). Catalysed by ferredoxin-nitrite reductase: Sta7437_1527.

Ectoine biosynthesis, aspartate => ectoine (module M00033, partly present)
1) L-Aspartate <=> 4-Phospho-L-aspartate. ATP + L-Aspartate <=> ADP + 4-Phospho-L-aspartate (R00480, EC 2.7.2.4). Catalysed by aspartate kinase: Sta7437_2397.
2) 4-Phospho-L-aspartate <=> L-Aspartate 4-semialdehyde. L-Aspartate 4-semialdehyde + Orthophosphate + NADP+ <=> 4-Phospho-L-aspartate + NADPH + H+ (R02291, EC 1.2.1.11). Catalysed by aspartate-semialdehyde dehydrogenase: Sta7437_2526.
3) L-Aspartate 4-semialdehyde <=> L-2,4-Diaminobutanoate. L-Glutamate + L-Aspartate 4-semialdehyde <=> 2-Oxoglutarate + L-2,4-Diaminobutanoate (R06977, EC 2.6.1.76). Catalysed by diaminobutyrate-2-oxoglutarate transaminase: Sta7437_2667.
4) L-2,4-Diaminobutanoate <=> N(gamma)-Acetyldiaminobutyrate. Reaction R06978. No gene is listed for this step.
5) N(gamma)-Acetyldiaminobutyrate <=> Ectoine. Reaction R06979. No gene is listed for this step.

Further reactions
- Acetyl-CoA <=> Malonyl-CoA. ATP + Acetyl-CoA + HCO3- <=> ADP + Orthophosphate + Malonyl-CoA (R00742, EC 6.4.1.2). Catalysed by acetyl-CoA carboxylase, biotin carboxylase subunit: Sta7437_3348; acetyl-CoA carboxylase carboxyl transferase subunit alpha: Sta7437_3745; acetyl-CoA carboxylase carboxyl transferase subunit beta: Sta7437_4328; acetyl-CoA carboxylase biotin carboxyl carrier protein: Sta7437_4150.
- Succinate <=> Fumarate. Quinone + Succinate <=> Hydroquinone + Fumarate (R02164, EC 1.3.5.1). Catalysed by succinate dehydrogenase flavoprotein subunit: Sta7437_2571; succinate dehydrogenase iron-sulfur subunit: Sta7437_1415; succinate dehydrogenase cytochrome b subunit: Sta7437_1359.
- Acetoacetyl-CoA <=> Acetyl-CoA. 2 Acetyl-CoA <=> CoA + Acetoacetyl-CoA (R00238, EC 2.3.1.9). Catalysed by acetyl-CoA C-acetyltransferase: Sta7437_4259.
- Acetaldehyde <=> Acetyl-CoA. Acetaldehyde + CoA + NAD+ <=> Acetyl-CoA + NADH + H+ (R00228, EC 1.2.1.10). Catalysed by acetaldehyde dehydrogenase / alcohol dehydrogenase: Sta7437_3319.
- Pyruvate <=> Phosphoenolpyruvate. ATP + Pyruvate + H2O <=> AMP + Phosphoenolpyruvate + Orthophosphate (R00199, EC 2.7.9.2). Catalysed by pyruvate, water dikinase: Sta7437_0898, Sta7437_1137, Sta7437_1921, Sta7437_4657.
- Phosphoenolpyruvate <=> Oxaloacetate. Orthophosphate + Oxaloacetate <=> H2O + Phosphoenolpyruvate + CO2 (R00345, EC 4.1.1.31). Catalysed by phosphoenolpyruvate carboxylase: Sta7437_3775.
- Succinate <=> Succinyl-CoA. ATP + Succinate + CoA <=> ADP + Orthophosphate + Succinyl-CoA (R00405, EC 6.2.1.5). Catalysed by succinyl-CoA synthetase alpha subunit: Sta7437_3009; succinyl-CoA synthetase beta subunit: Sta7437_3008.
- 2-Oxoglutarate <=> Isocitrate. Isocitrate + NADP+ <=> 2-Oxoglutarate + CO2 + NADPH + H+ (R00267, EC 1.1.1.42). Catalysed by isocitrate dehydrogenase: Sta7437_3724.
- Isocitrate <=> cis-Aconitate. Isocitrate <=> cis-Aconitate + H2O (R01900, EC 4.2.1.3). Catalysed by aconitate hydratase 2 / 2-methylisocitrate dehydratase: Sta7437_2836.
- cis-Aconitate <=> Citrate. Citrate <=> cis-Aconitate + H2O (R01325, EC 4.2.1.3). Catalysed by aconitate hydratase 2 / 2-methylisocitrate dehydratase: Sta7437_2836.
- Oxaloacetate + Acetyl-CoA <=> Citrate. Citrate + CoA <=> Acetyl-CoA + H2O + Oxaloacetate (R00351, EC 2.3.3.1). Catalysed by citrate synthase: Sta7437_1276.
- Isocitrate <=> Oxalosuccinate. Isocitrate + NADP+ <=> Oxalosuccinate + NADPH + H+ (R01899, EC 1.1.1.42). Catalysed by isocitrate dehydrogenase: Sta7437_3724.
- Oxalosuccinate <=> 2-Oxoglutarate. Oxalosuccinate <=> 2-Oxoglutarate + CO2 (R00268, EC 1.1.1.42). Catalysed by isocitrate dehydrogenase: Sta7437_3724.
- 2-Oxoglutarate <=> L-Glutamate. L-Glutamate + NADP+ + H2O <=> 2-Oxoglutarate + Ammonia + NADPH + H+ (R00248, EC 1.4.1.13, 1.4.1.4). Catalysed by glutamate dehydrogenase (NADP+): Sta7437_3733; glutamate synthase (NADPH) small chain: Sta7437_2251.
- 5-Oxopentanoate <=> Glutarate. 5-Oxopentanoate + NAD+ + H2O <=> Glutarate + NADH + H+ (R02401, EC 1.2.1.20). Catalysed by succinate-semialdehyde dehydrogenase / glutarate-semialdehyde dehydrogenase: Sta7437_0490.
- (S)-2-Hydroxyglutarate <=> 2-Oxoglutarate. (S)-2-Hydroxyglutarate + Quinone <=> 2-Oxoglutarate + Hydroquinone (R12217, EC 1.1.5.13). Catalysed by (S)-2-hydroxyglutarate dehydrogenase: Sta7437_1477.
- Glycine <=> L-Serine. 5,10-Methylenetetrahydrofolate + Glycine + H2O <=> Tetrahydrofolate + L-Serine (R00945, EC 2.1.2.1). Catalysed by glycine hydroxymethyltransferase: Sta7437_3597.
- L-Serine <=> Hydroxypyruvate. L-Serine + Glyoxylate <=> Hydroxypyruvate + Glycine (R00588, EC 2.6.1.45). Catalysed by alanine-glyoxylate transaminase / serine-glyoxylate transaminase / serine-pyruvate transaminase: Sta7437_3030.
- Hydroxypyruvate <=> D-Glycerate. D-Glycerate + NAD+ <=> Hydroxypyruvate + NADH + H+ (R01388, EC 1.1.1.26). Catalysed by glyoxylate reductase: Sta7437_2241.
- 2-Phospho-D-glycerate <=> Phosphoenolpyruvate. 2-Phospho-D-glycerate <=> Phosphoenolpyruvate + H2O (R00658, EC 4.2.1.11). Catalysed by enolase 1/2/3: Sta7437_0625.
- Acetate <=> Acetyl phosphate. ATP + Acetate <=> ADP + Acetyl phosphate (R00315, EC 2.7.2.1). Catalysed by acetate kinase: Sta7437_0930.
- Acetate <=> Acetyl-CoA. ATP + Acetate + CoA <=> AMP + Diphosphate + Acetyl-CoA (R00235, EC 6.2.1.1). Catalysed by acetyl-CoA synthetase: Sta7437_2885, Sta7437_4258.
- 10-Formyltetrahydrofolate <=> 5,10-Methenyltetrahydrofolate. 5,10-Methenyltetrahydrofolate + H2O <=> 10-Formyltetrahydrofolate + H+ (R01655, EC 3.5.4.9). Catalysed by methylenetetrahydrofolate dehydrogenase (NADP+) / methenyltetrahydrofolate cyclohydrolase: Sta7437_1682.
- 5,10-Methenyltetrahydrofolate <=> 5,10-Methylenetetrahydrofolate. 5,10-Methylenetetrahydrofolate + NADP+ <=> 5,10-Methenyltetrahydrofolate + NADPH (R01220, EC 1.5.1.5). Catalysed by methylenetetrahydrofolate dehydrogenase (NADP+) / methenyltetrahydrofolate cyclohydrolase: Sta7437_1682.
- 5,10-Methylenetetrahydrofolate <=> 5-Methyltetrahydrofolate. 5-Methyltetrahydrofolate + NAD+ <=> 5,10-Methylenetetrahydrofolate + NADH + H+ (R07168, EC 1.5.1.54). Catalysed by methylenetetrahydrofolate reductase (NADH): Sta7437_2329.
- 5-Amino-6-(1-D-ribitylamino)uracil <=> 5-Amino-5-(4-hydroxybenzyl)-6-(D-ribitylimino)-5,6-dihydrouracil. 5-Amino-6-(1-D-ribitylamino)uracil + L-Tyrosine + S-Adenosyl-L-methionine <=> 5-Amino-5-(4-hydroxybenzyl)-6-(D-ribitylimino)-5,6-dihydrouracil + Iminoglycine + L-Methionine + 5'-Deoxyadenosine (R12161, EC 2.5.1.147). Catalysed by 5-amino-6-(D-ribitylamino)uracil---L-tyrosine 4-hydroxyphenyl transferase: Sta7437_2830.
- 5-Amino-5-(4-hydroxybenzyl)-6-(D-ribitylimino)-5,6-dihydrouracil <=> 7,8-Didemethyl-8-hydroxy-5-deazariboflavin. 5-Amino-5-(4-hydroxybenzyl)-6-(D-ribitylimino)-5,6-dihydrouracil + S-Adenosyl-L-methionine <=> 7,8-Didemethyl-8-hydroxy-5-deazariboflavin + Ammonia + L-Methionine + 5'-Deoxyadenosine (R12162, EC 4.3.1.32). Catalysed by 7,8-didemethyl-8-hydroxy-5-deazariboflavin synthase: Sta7437_1936.
- (2R)-O-Phospho-3-sulfolactate <=> (2R)-3-Sulfolactate. (2R)-O-Phospho-3-sulfolactate + H2O <=> (2R)-3-Sulfolactate + Orthophosphate (R05789, EC 3.1.3.71). Catalysed by 2-phosphosulfolactate phosphatase: Sta7437_0287.
- 2-Dehydro-3-deoxy-6-phospho-D-gluconate <=> Pyruvate + D-Glyceraldehyde 3-phosphate. 2-Dehydro-3-deoxy-6-phospho-D-gluconate <=> D-Glyceraldehyde 3-phosphate + Pyruvate (R05605, EC 4.1.2.14). Catalysed by 2-dehydro-3-deoxyphosphogluconate aldolase / (4S)-4-hydroxy-2-oxoglutarate aldolase: Sta7437_1060.
- D-Fructose 6-phosphate <=> D-Fructose 1,6-bisphosphate. ATP + D-Fructose 6-phosphate <=> ADP + D-Fructose 1,6-bisphosphate (R00756, EC 2.7.1.11). Catalysed by ATP-dependent phosphofructokinase / diphosphate-dependent phosphofructokinase: Sta7437_0554.
- (Z)-But-2-ene-1,2,3-tricarboxylate <=> (2S,3R)-3-Hydroxybutane-1,2,3-tricarboxylate. (2S,3R)-3-Hydroxybutane-1,2,3-tricarboxylate <=> (Z)-But-2-ene-1,2,3-tricarboxylate + H2O (R04425, EC 4.2.1.99). Catalysed by aconitate hydratase 2 / 2-methylisocitrate dehydratase: Sta7437_2836.
- (S)-Malate <=> Oxaloacetate. (S)-Malate + Quinone <=> Oxaloacetate + Hydroquinone (R00361, EC 1.1.5.4). Catalysed by malate dehydrogenase (quinone): Sta7437_3734.
- Glycolate <=> Glyoxylate. Glycolate + Oxygen <=> Glyoxylate + Hydrogen peroxide (R00475, EC 1.1.3.15). Catalysed by glycolate dehydrogenase FAD-linked subunit: Sta7437_0532; glycolate dehydrogenase FAD-binding subunit: Sta7437_1430; glycolate dehydrogenase iron-sulfur subunit: Sta7437_1431.
- Glycolate <=> Glyoxylate. Glycolate + Acceptor <=> Glyoxylate + Reduced acceptor (R00476, EC 1.1.99.14). Catalysed by glycolate dehydrogenase FAD-linked subunit: Sta7437_0532; glycolate dehydrogenase FAD-binding subunit: Sta7437_1430; glycolate dehydrogenase iron-sulfur subunit: Sta7437_1431.
- Glycolate <=> Glyoxylate. Glycolate + NAD+ <=> Glyoxylate + NADH + H+ (R00717, EC 1.1.1.26). Catalysed by glyoxylate reductase: Sta7437_2241.
- Fumarate + Acetoacetate <=> 4-Fumarylacetoacetate. Acetoacetate + Fumarate <=> 4-Fumarylacetoacetate + H2O (R01364, EC 3.7.1.2). Catalysed by fumarylacetoacetase: Sta7437_4263.
- Pyruvate <=> Phosphoenolpyruvate. ATP + Pyruvate <=> ADP + Phosphoenolpyruvate (R00200, EC 2.7.1.40). Catalysed by pyruvate kinase: Sta7437_0381, Sta7437_1155.
- Pyruvate <=> Acetyl-CoA. Pyruvate + CoA + NAD+ <=> Acetyl-CoA + CO2 + NADH + H+ (R00209, EC 1.2.1.104). Catalysed by pyruvate dehydrogenase E1 component subunit alpha: Sta7437_4178; pyruvate dehydrogenase E1 component subunit beta: Sta7437_0867; dihydrolipoyl dehydrogenase: Sta7437_3917; pyruvate dehydrogenase E2 component (dihydrolipoyllysine-residue acetyltransferase): Sta7437_1277.
- Pyruvate <=> Acetyl-CoA. Acetyl-CoA + Formate <=> CoA + Pyruvate (R00212, EC 2.3.1.54). Catalysed by formate C-acetyltransferase: Sta7437_0369.
- Succinate semialdehyde <=> Succinate. Succinate semialdehyde + NAD+ + H2O <=> Succinate + NADH + H+ (R00713, EC 1.2.1.16). Catalysed by succinate-semialdehyde dehydrogenase / glutarate-semialdehyde dehydrogenase: Sta7437_0490.
- Succinate semialdehyde <=> Succinate. Succinate semialdehyde + NADP+ + H2O <=> Succinate + NADPH + H+ (R00714, EC 1.2.1.16, 1.2.1.79). Catalysed by succinate-semialdehyde dehydrogenase / glutarate-semialdehyde dehydrogenase: Sta7437_0490.
- L-Glutamate <=> L-Glutamine. 2 L-Glutamate + 2 Oxidized ferredoxin <=> L-Glutamine + 2-Oxoglutarate + 2 Reduced ferredoxin + 2 H+ (R00021, EC 1.4.7.1). Catalysed by glutamate synthase (ferredoxin): Sta7437_2250, Sta7437_2290.
- L-Glutamate <=> L-Glutamine. 2 L-Glutamate + NADP+ <=> L-Glutamine + 2-Oxoglutarate + NADPH + H+ (R00114, EC 1.4.1.13). Catalysed by glutamate synthase (NADPH) small chain: Sta7437_2251.
- 2-Oxoglutarate <=> Succinyl-CoA. 2-Oxoglutarate + CoA + NAD+ <=> Succinyl-CoA + CO2 + NADH + H+ (R08549, EC 1.2.1.105). Catalysed by dihydrolipoyl dehydrogenase: Sta7437_3917; 2-oxoglutarate dehydrogenase E2 component (dihydrolipoamide succinyltransferase): Sta7437_0420.
- L-Glutamate <=> L-Glutamyl-tRNA(Glu). tRNA(Glu) + L-Glutamate + ATP <=> L-Glutamyl-tRNA(Glu) + Diphosphate + AMP (R05578, EC 6.1.1.17). Catalysed by glutamyl-tRNA synthetase: Sta7437_0847.
- L-Glutamyl-tRNA(Glu) <=> (S)-4-Amino-5-oxopentanoate. L-Glutamyl-tRNA(Glu) + NADPH + H+ <=> (S)-4-Amino-5-oxopentanoate + tRNA(Glu) + NADP+ (R04109, EC 1.2.1.70). Catalysed by glutamyl-tRNA reductase: Sta7437_1825.
- (S)-4-Amino-5-oxopentanoate <=> 5-Aminolevulinate. 5-Aminolevulinate <=> (S)-4-Amino-5-oxopentanoate (R02272, EC 5.4.3.8). Catalysed by glutamate-1-semialdehyde 2,1-aminomutase: Sta7437_2662, Sta7437_3096.
- 5-Aminolevulinate <=> Porphobilinogen. 2 5-Aminolevulinate <=> Porphobilinogen + 2 H2O (R00036, EC 4.2.1.24). Catalysed by porphobilinogen synthase: Sta7437_R0045.
- Porphobilinogen <=> Hydroxymethylbilane. 4 Porphobilinogen + H2O <=> Hydroxymethylbilane + 4 Ammonia (R00084, EC 2.5.1.61). Catalysed by hydroxymethylbilane synthase: Sta7437_1328.
- Hydroxymethylbilane <=> Uroporphyrinogen III. Hydroxymethylbilane <=> Uroporphyrinogen III + H2O (R03165, EC 4.2.1.75). Catalysed by uroporphyrinogen III methyltransferase / synthase: Sta7437_2471.
- Uroporphyrinogen III <=> Precorrin 2. 2 S-Adenosyl-L-methionine + Uroporphyrinogen III <=> 2 S-Adenosyl-L-homocysteine + Precorrin 2 (R03194, EC 2.1.1.107). Catalysed by uroporphyrin-III C-methyltransferase: Sta7437_3538; uroporphyrinogen III methyltransferase / synthase: Sta7437_2471.
- 3-Phospho-D-glycerate <=> 3-Phosphonooxypyruvate. 3-Phospho-D-glycerate + NAD+ <=> 3-Phosphonooxypyruvate + NADH + H+ (R01513, EC 1.1.1.95). Catalysed by D-3-phosphoglycerate dehydrogenase / 2-oxoglutarate reductase: Sta7437_3456.
- D-Fructose 6-phosphate <=> D-Erythrose 4-phosphate. D-Fructose 6-phosphate + Orthophosphate <=> Acetyl phosphate + D-Erythrose 4-phosphate + H2O (R00761, EC 4.1.2.22). Catalysed by xylulose-5-phosphate/fructose-6-phosphate phosphoketolase: Sta7437_2071.
- D-Fructose 6-phosphate <=> D-Fructose 1,6-bisphosphate. Diphosphate + D-Fructose 6-phosphate <=> Orthophosphate + D-Fructose 1,6-bisphosphate (R00764, EC 2.7.1.90). Catalysed by ATP-dependent phosphofructokinase / diphosphate-dependent phosphofructokinase: Sta7437_0554.
- D-Ribose 5-phosphate <=> 5-Phospho-alpha-D-ribose 1-diphosphate. ATP + D-Ribose 5-phosphate <=> AMP + 5-Phospho-alpha-D-ribose 1-diphosphate (R01049, EC 2.7.6.1). Catalysed by ribose-phosphate pyrophosphokinase: Sta7437_1116.
- L-Serine <=> O-Acetyl-L-serine. L-Serine + Acetyl-CoA <=> O-Acetyl-L-serine + CoA (R00586, EC 2.3.1.30). Catalysed by serine O-acetyltransferase: Sta7437_0559.
- Hydrogen sulfide + O-Acetyl-L-serine <=> Acetate + L-Cysteine. O-Acetyl-L-serine + Hydrogen sulfide <=> L-Cysteine + Acetate (R00897, EC 2.5.1.47). Catalysed by cysteine synthase: Sta7437_0144, Sta7437_3796.
- L-Serine <=> 5,10-Methylenetetrahydromethanopterin. L-Serine + 5,6,7,8-Tetrahydromethanopterin <=> 5,10-Methylenetetrahydromethanopterin + Glycine + H2O (R09099, EC 2.1.2.1). Catalysed by glycine hydroxymethyltransferase: Sta7437_3597.
- 2-Phospho-D-glycerate <=> 3-Phospho-D-glycerate (R01518, EC 5.4.2.12). Catalysed by 2,3-bisphosphoglycerate-independent phosphoglycerate mutase: Sta7437_2792.
- alpha-D-Glucose 6-phosphate <=> beta-D-Fructose 6-phosphate (R02740, EC 5.3.1.9). Catalysed by glucose-6-phosphate isomerase: Sta7437_1944.
- Homogentisate <=> 4-Maleylacetoacetate. Homogentisate + Oxygen <=> 4-Maleylacetoacetate (R02519, EC 1.13.11.5). Catalysed by homogentisate 1,2-dioxygenase: Sta7437_4252.
- 4-Hydroxybenzoate <=> Phenol. 4-Hydroxybenzoate <=> Phenol + CO2 (R01238, EC 4.1.1.61). Catalysed by flavin prenyltransferase: Sta7437_0350.
- S-(Hydroxymethyl)glutathione <=> S-Formylglutathione. S-(Hydroxymethyl)glutathione + NAD+ <=> S-Formylglutathione + NADH + H+ (R06983, EC 1.1.1.284). Catalysed by S-(hydroxymethyl)glutathione dehydrogenase / alcohol dehydrogenase: Sta7437_3535.
- S-Formylglutathione <=> Formate. S-Formylglutathione + H2O <=> Formate + Glutathione (R00527, EC 3.1.2.12). Catalysed by S-formylglutathione hydrolase: Sta7437_1930.
- D-Gluconic acid <=> 6-Phospho-D-gluconate. ATP + D-Gluconic acid <=> ADP + 6-Phospho-D-gluconate (R01737, EC 2.7.1.12). Catalysed by gluconokinase: Sta7437_0169.
- L-Aspartate 4-semialdehyde <=> (2S,4S)-4-Hydroxy-2,3,4,5-tetrahydrodipicolinate. L-Aspartate 4-semialdehyde + Pyruvate <=> (2S,4S)-4-Hydroxy-2,3,4,5-tetrahydrodipicolinate + H2O (R10147, EC 4.3.3.7). Catalysed by 4-hydroxy-tetrahydrodipicolinate synthase: Sta7437_2527.
- 5-Hydroxyisourate <=> 5-Hydroxy-2-oxo-4-ureido-2,5-dihydro-1H-imidazole-5-carboxylate. 5-Hydroxyisourate + H2O <=> 5-Hydroxy-2-oxo-4-ureido-2,5-dihydro-1H-imidazole-5-carboxylate (R06601, EC 3.5.2.17). Catalysed by 5-hydroxyisourate hydrolase: Sta7437_4711.
- Urea <=> HCO3- + Ammonia. Urea + 2 H2O <=> HCO3- + 2 Ammonia (R13420, EC 3.5.1.5). Catalysed by urease subunit alpha: Sta7437_2990; urease subunit beta: Sta7437_4048; urease subunit gamma: Sta7437_4049.
- Ammonia <=> L-Glutamine. ATP + L-Glutamate + Ammonia <=> ADP + Orthophosphate + L-Glutamine (R00253, EC 6.3.1.2). Catalysed by glutamine synthetase: Sta7437_1933.
- Sulfate <=> Adenylyl sulfate. ADP + Sulfate <=> Orthophosphate + Adenylyl sulfate (R00530, EC 2.7.7.5). Catalysed by sulfate adenylyltransferase (ADP) / ATP adenylyltransferase: Sta7437_0042.
- 3'-Phosphoadenylyl sulfate <=> Adenylyl sulfate. 3'-Phosphoadenylyl sulfate + H2O <=> Adenylyl sulfate + Orthophosphate (R00508, EC 3.1.3.7). Catalysed by 3'(2'), 5'-bisphosphate nucleotidase: Sta7437_2450.
- Hydrogen sulfide <=> Polysulfide. n Hydrogen sulfide + n Quinone <=> Polysulfide + n Hydroquinone (R10152, EC 1.8.5.4). Catalysed by sulfide:quinone oxidoreductase: Sta7437_0145.
- Thiosulfate <=> Sulfite. Thiosulfate + Cyanide ion <=> Sulfite + Thiocyanate (R01931, EC 2.8.1.1). Catalysed by thiosulfate/3-mercaptopyruvate sulfurtransferase: Sta7437_0759.
- D-Glucose 1-phosphate <=> UDP-glucose. UTP + D-Glucose 1-phosphate <=> Diphosphate + UDP-glucose (R00289, EC 2.7.7.9). Catalysed by UTP--glucose-1-phosphate uridylyltransferase: Sta7437_0511.
- UDP-glucose <=> UDP-glucuronate. UDP-glucose + H2O + 2 NAD+ <=> UDP-glucuronate + 2 NADH + 2 H+ (R00286, EC 1.1.1.22). Catalysed by UDPglucose 6-dehydrogenase: Sta7437_2828.
- (R)-Lactate <=> Pyruvate. (R)-Lactate + NAD+ <=> Pyruvate + NADH + H+ (R00704, EC 1.1.1.28). Catalysed by D-lactate dehydrogenase: Sta7437_2072.
- Ethanol <=> Acetaldehyde. Ethanol + NAD+ <=> Acetaldehyde + NADH + H+ (R00754, EC 1.1.1.1). Catalysed by S-(hydroxymethyl)glutathione dehydrogenase / alcohol dehydrogenase: Sta7437_3535; acetaldehyde dehydrogenase / alcohol dehydrogenase: Sta7437_3319; alcohol dehydrogenase, propanol-preferring: Sta7437_3502.
- D-Fructose 1-phosphate <=> Glycerone phosphate. D-Fructose 1-phosphate <=> Glycerone phosphate + D-Glyceraldehyde (R02568, EC 4.1.2.13). Catalysed by fructose-bisphosphate aldolase, class II: Sta7437_0911; fructose-bisphosphate aldolase, class I: Sta7437_4284.
- beta-D-Glucose <=> D-Glucono-1,5-lactone. beta-D-Glucose + NAD+ <=> D-Glucono-1,5-lactone + NADH + H+ (R01520, EC 1.1.1.47). Catalysed by glucose 1-dehydrogenase: Sta7437_2944.
- D-Glucono-1,5-lactone <=> D-Gluconic acid. D-Glucono-1,5-lactone + H2O <=> D-Gluconic acid (R01519, EC 3.1.1.17). Catalysed by gluconolactonase: Sta7437_1489.
- beta-D-Glucose <=> D-Glucono-1,5-lactone. beta-D-Glucose + NADP+ <=> D-Glucono-1,5-lactone + NADPH + H+ (R01521, EC 1.1.1.47). Catalysed by glucose 1-dehydrogenase: Sta7437_2944.
- beta-D-Glucose <=> beta-D-Glucose 6-phosphate. ATP + beta-D-Glucose <=> ADP + beta-D-Glucose 6-phosphate (R01600, EC 2.7.1.2). Catalysed by glucokinase: Sta7437_0965; glucokinase: Sta7437_4492.
- beta-D-Glucose <=> beta-D-Glucose 6-phosphate. Polyphosphate + beta-D-Glucose <=> Polyphosphate + beta-D-Glucose 6-phosphate (R02187, EC 2.7.1.63). Catalysed by polyphosphate glucokinase: Sta7437_2337.
- alpha-D-Glucose <=> alpha-D-Glucose 6-phosphate. ATP + alpha-D-Glucose <=> ADP + alpha-D-Glucose 6-phosphate (R01786, EC 2.7.1.2). Catalysed by glucokinase: Sta7437_0965; glucokinase: Sta7437_4492.
- alpha-D-Glucose <=> alpha-D-Glucose 6-phosphate. Polyphosphate + alpha-D-Glucose <=> Polyphosphate + alpha-D-Glucose 6-phosphate (R02189, EC 2.7.1.63). Catalysed by polyphosphate glucokinase: Sta7437_2337.
- D-Glucose 1-phosphate <=> alpha-D-Glucose 6-phosphate (R00959, EC 5.4.2.2). Catalysed by phosphoglucomutase: Sta7437_0621.
- Butanal <=> Butanoyl-CoA. Butanal + CoA + NAD+ <=> Butanoyl-CoA + NADH + H+ (R01172, EC 1.2.1.10). Catalysed by acetaldehyde dehydrogenase / alcohol dehydrogenase: Sta7437_3319.
- Benzoyl phosphate <=> Benzoate. Benzoyl phosphate + H2O <=> Benzoate + Orthophosphate (R01421, EC 3.6.1.7). Catalysed by acylphosphatase: Sta7437_4341.
- Pyridoxine <=> Pyridoxal. Pyridoxine + NADP+ <=> Pyridoxal + NADPH + H+ (R01708, EC 1.1.1.65). Catalysed by pyridoxine 4-dehydrogenase: Sta7437_2101.
- Pyridoxamine <=> Pyridoxal. Pyridoxamine + H2O + Oxygen <=> Pyridoxal + Ammonia + Hydrogen peroxide (R01710, EC 1.4.3.5). Catalysed by pyridoxamine 5'-phosphate oxidase: Sta7437_0560, Sta7437_0814.
- Pyridoxine <=> Pyridoxal. Pyridoxine + Oxygen <=> Pyridoxal + Hydrogen peroxide (R01711, EC 1.4.3.5). Catalysed by pyridoxamine 5'-phosphate oxidase: Sta7437_0560, Sta7437_0814.
- L-Homoserine <=> O-Phospho-L-homoserine. ATP + L-Homoserine <=> ADP + O-Phospho-L-homoserine (R01771, EC 2.7.1.39). Catalysed by homoserine kinase: Sta7437_1823.
- O-Phospho-L-homoserine <=> L-Threonine. O-Phospho-L-homoserine + H2O <=> L-Threonine + Orthophosphate (R01466, EC 4.2.3.1). Catalysed by threonine synthase: Sta7437_0024, Sta7437_3343.
- L-Homoserine <=> L-Aspartate 4-semialdehyde. L-Homoserine + NAD+ <=> L-Aspartate 4-semialdehyde + NADH + H+ (R01773, EC 1.1.1.3). Catalysed by homoserine dehydrogenase: Sta7437_0845.
- L-Homoserine <=> L-Aspartate 4-semialdehyde. L-Homoserine + NADP+ <=> L-Aspartate 4-semialdehyde + NADPH + H+ (R01775, EC 1.1.1.3). Catalysed by homoserine dehydrogenase: Sta7437_0845.
- (S)-Lactate <=> Pyruvate. (S)-Lactate + NAD+ <=> Pyruvate + NADH + H+ (R00703, EC 1.1.1.27). Catalysed by L-lactate dehydrogenase: Sta7437_4658.
- epsilon-Caprolactone <=> 6-Hydroxyhexanoic acid. epsilon-Caprolactone + H2O <=> 6-Hydroxyhexanoic acid (R03751, EC 3.1.1.17). Catalysed by gluconolactonase: Sta7437_1489.
- LL-2,6-Diaminoheptanedioate <=> meso-2,6-Diaminoheptanedioate (R02735, EC 5.1.1.7). Catalysed by diaminopimelate epimerase: Sta7437_3206.
- meso-2,6-Diaminoheptanedioate <=> L-Lysine. meso-2,6-Diaminoheptanedioate <=> L-Lysine + CO2 (R00451, EC 4.1.1.20). Catalysed by diaminopimelate decarboxylase: Sta7437_0388.
- O-Phospho-L-serine <=> 3-Phosphonooxypyruvate. O-Phospho-L-serine + 2-Oxoglutarate <=> 3-Phosphonooxypyruvate + L-Glutamate (R04173, EC 2.6.1.52). Catalysed by phosphoserine aminotransferase: Sta7437_1171.
- 2,3,4,5-Tetrahydrodipicolinate <=> (2S,4S)-4-Hydroxy-2,3,4,5-tetrahydrodipicolinate. 2,3,4,5-Tetrahydrodipicolinate + NAD+ + H2O <=> (2S,4S)-4-Hydroxy-2,3,4,5-tetrahydrodipicolinate + NADH + H+ (R04198, EC 1.17.1.8). Catalysed by 4-hydroxy-tetrahydrodipicolinate reductase: Sta7437_1522.
- 2,3,4,5-Tetrahydrodipicolinate <=> (2S,4S)-4-Hydroxy-2,3,4,5-tetrahydrodipicolinate. 2,3,4,5-Tetrahydrodipicolinate + NADP+ + H2O <=> (2S,4S)-4-Hydroxy-2,3,4,5-tetrahydrodipicolinate + NADPH + H+ (R04199, EC 1.17.1.8). Catalysed by 4-hydroxy-tetrahydrodipicolinate reductase: Sta7437_1522.
- Protoanemonin <=> cis-Acetylacrylate. Protoanemonin + H2O <=> cis-Acetylacrylate (R05510, EC 3.1.1.45). Catalysed by carboxymethylenebutenolidase: Sta7437_0744, Sta7437_1956, Sta7437_3987.
- N-Succinyl-LL-2,6-diaminoheptanedioate <=> N-Succinyl-2-L-amino-6-oxoheptanedioate. N-Succinyl-LL-2,6-diaminoheptanedioate + 2-Oxoglutarate <=> N-Succinyl-2-L-amino-6-oxoheptanedioate + L-Glutamate (R04475, EC 2.6.1.17). Catalysed by acetylornithine/N-succinyldiaminopimelate aminotransferase: Sta7437_2478.
- cis-4-Carboxymethylenebut-2-en-4-olide <=> 2-Maleylacetate. cis-4-Carboxymethylenebut-2-en-4-olide + H2O <=> 2-Maleylacetate (R03893, EC 3.1.1.45). Catalysed by carboxymethylenebutenolidase: Sta7437_0744, Sta7437_1956, Sta7437_3987.
- Chloroacetic acid <=> Glycolate. Chloroacetic acid + H2O <=> Glycolate + Hydrochloric acid (R05287, EC 3.8.1.3). Catalysed by haloacetate dehalogenase: Sta7437_1539.
- trans-3-Chloro-2-propene-1-ol <=> trans-3-Chloroallyl aldehyde. trans-3-Chloro-2-propene-1-ol + NAD+ <=> trans-3-Chloroallyl aldehyde + NADH + H+ (R05233, EC 1.1.1.1). Catalysed by S-(hydroxymethyl)glutathione dehydrogenase / alcohol dehydrogenase: Sta7437_3535; acetaldehyde dehydrogenase / alcohol dehydrogenase: Sta7437_3319; alcohol dehydrogenase, propanol-preferring: Sta7437_3502.
- cis-3-Chloro-2-propene-1-ol <=> cis-3-Chloroallyl aldehyde. cis-3-Chloro-2-propene-1-ol + NAD+ <=> cis-3-Chloroallyl aldehyde + NADH + H+ (R05234, EC 1.1.1.1). Catalysed by S-(hydroxymethyl)glutathione dehydrogenase / alcohol dehydrogenase: Sta7437_3535; acetaldehyde dehydrogenase / alcohol dehydrogenase: Sta7437_3319; alcohol dehydrogenase, propanol-preferring: Sta7437_3502.
- cis-2-Chloro-4-carboxymethylenebut-2-en-1,4-olide <=> 2-Chloromaleylacetate. cis-2-Chloro-4-carboxymethylenebut-2-en-1,4-olide + H2O <=> 2-Chloromaleylacetate (R05511, EC 3.1.1.45). Catalysed by carboxymethylenebutenolidase: Sta7437_0744, Sta7437_1956, Sta7437_3987.
- trans-4-Carboxymethylenebut-2-en-4-olide <=> 2-Maleylacetate. trans-4-Carboxymethylenebut-2-en-4-olide + H2O <=> 2-Maleylacetate (R06838, EC 3.1.1.45). Catalysed by carboxymethylenebutenolidase: Sta7437_0744, Sta7437_1956, Sta7437_3987.
- 1-Carboxybiuret <=> Urea-1,3-dicarboxylate. 1-Carboxybiuret + H2O <=> Urea-1,3-dicarboxylate + Ammonia (R12333, EC 3.5.1.131). Catalysed by 1-carboxybiuret hydrolase: Sta7437_1016.
- 2,5-Dichloro-carboxymethylenebut-2-en-4-olide <=> 2,5-Dichloro-4-oxohex-2-enedioate. 2,5-Dichloro-carboxymethylenebut-2-en-4-olide + H2O <=> 2,5-Dichloro-4-oxohex-2-enedioate (R06835, EC 3.1.1.45). Catalysed by carboxymethylenebutenolidase: Sta7437_0744, Sta7437_1956, Sta7437_3987.
- 1-Hydroxymethylnaphthalene <=> 1-Naphthaldehyde. 1-Hydroxymethylnaphthalene + NAD+ <=> 1-Naphthaldehyde + NADH + H+ (R06917, EC 1.1.1.1). Catalysed by S-(hydroxymethyl)glutathione dehydrogenase / alcohol dehydrogenase: Sta7437_3535; acetaldehyde dehydrogenase / alcohol dehydrogenase: Sta7437_3319; alcohol dehydrogenase, propanol-preferring: Sta7437_3502.
- (2-Naphthyl)methanol <=> 2-Naphthaldehyde. (2-Naphthyl)methanol + NAD+ <=> 2-Naphthaldehyde + NADH + H+ (R06927, EC 1.1.1.1). Catalysed by S-(hydroxymethyl)glutathione dehydrogenase / alcohol dehydrogenase: Sta7437_3535; acetaldehyde dehydrogenase / alcohol dehydrogenase: Sta7437_3319; alcohol dehydrogenase, propanol-preferring: Sta7437_3502.
- Trinitrotoluene <=> 4-Hydroxylamino-2,6-dinitrotoluene. Trinitrotoluene + 2 NADPH + 2 H+ <=> 4-Hydroxylamino-2,6-dinitrotoluene + 2 NADP+ + H2O (R08014, EC 1.-.-.-). Catalysed by N-ethylmaleimide reductase: Sta7437_4041.
- Trinitrotoluene <=> 4-Hydroxylamino-2,6-dinitrotoluene. Trinitrotoluene + 2 NADH + 2 H+ <=> 4-Hydroxylamino-2,6-dinitrotoluene + 2 NAD+ + H2O (R08017, EC 1.-.-.-). Catalysed by N-ethylmaleimide reductase: Sta7437_4041.
- Trinitrotoluene <=> 2-Hydroxylamino-4,6-dinitrotoluene. Trinitrotoluene + 2 NADH + 2 H+ <=> 2-Hydroxylamino-4,6-dinitrotoluene + 2 NAD+ + H2O (R08042, EC 1.-.-.-). Catalysed by N-ethylmaleimide reductase: Sta7437_4041.
- 5-Fluoromuconolactone <=> 2-Maleylacetate. 5-Fluoromuconolactone + H2O <=> 2-Maleylacetate + Hydrofluoric acid (R08120, EC 3.1.1.45). Catalysed by carboxymethylenebutenolidase: Sta7437_0744, Sta7437_1956, Sta7437_3987.
- 4-Fluoromuconolactone <=> 2-Maleylacetate. 4-Fluoromuconolactone + H2O <=> 2-Maleylacetate + Hydrofluoric acid (R08121, EC 3.1.1.45). Catalysed by carboxymethylenebutenolidase: Sta7437_0744, Sta7437_1956, Sta7437_3987.
- 2,3,5-Trichlorodienelactone <=> 2,3,5-Trichloromaleylacetate. 2,3,5-Trichlorodienelactone + H2O <=> 2,3,5-Trichloromaleylacetate (R09136, EC 3.1.1.45). Catalysed by carboxymethylenebutenolidase: Sta7437_0744, Sta7437_1956, Sta7437_3987.
- 3-Chloro-2-methyldienelactone <=> 3-Chloro-2-methylmaleylacetate. 3-Chloro-2-methyldienelactone + H2O <=> 3-Chloro-2-methylmaleylacetate (R09220, EC 3.1.1.45). Catalysed by carboxymethylenebutenolidase: Sta7437_0744, Sta7437_1956, Sta7437_3987.
- 2-Chloro-5-methyl-cis-dienelactone <=> 2-Chloro-5-methylmaleylacetate. 2-Chloro-5-methyl-cis-dienelactone + H2O <=> 2-Chloro-5-methylmaleylacetate (R09222, EC 3.1.1.45). Catalysed by carboxymethylenebutenolidase: Sta7437_0744, Sta7437_1956, Sta7437_3987.

Modules complete in this genome
- Pentose phosphate pathway (Pentose phosphate cycle) (M00004)
- Pentose phosphate pathway, oxidative phase, glucose-6P => ribulose-5P (M00006)
- Pentose phosphate pathway, non-oxidative phase, fructose-6P => ribose-5P (M00007)
- Assimilatory sulfate reduction, sulfate => H2S (M00176)
- Assimilatory nitrate reduction, nitrate => ammonia (M00531)
- Reductive pentose phosphate cycle (Calvin cycle) (M00165)

Related pathways
- Glycolysis / Gluconeogenesis; Citrate cycle (TCA cycle); Pentose phosphate pathway; Fructose and mannose metabolism; Ascorbate and aldarate metabolism; Purine metabolism; Glycine, serine and threonine metabolism; Lysine biosynthesis; Lysine degradation; Tyrosine metabolism; Phenylalanine metabolism; Chlorocyclohexane and chlorobenzene degradation; Fluorobenzoate degradation; Inositol phosphate metabolism; Pyruvate metabolism; Toluene degradation; Chloroalkane and chloroalkene degradation; Naphthalene degradation; Aminobenzoate degradation; Glyoxylate and dicarboxylate metabolism; Nitrotoluene degradation; Styrene degradation; Methane metabolism; Carbon fixation by Calvin cycle; Other carbon fixation pathways; Vitamin B6 metabolism; Nicotinate and nicotinamide metabolism; Atrazine degradation; Nitrogen metabolism; Sulfur metabolism
